Benzoxazinoid biosynthesis in Candidatus Kinetoplastibacterium galatii TCC219
Subsystem of Path2Models BMID000000142499, a genome-scale metabolic model of Candidatus Kinetoplastibacterium galatii TCC219. It holds 1 reaction and 1 gene.
The model assigns no subsystems; reactions are grouped by the KEGG pathway of their KEGG reaction, so a group may be only a fragment of its pathway. Arrows are two-way because the pipeline did not curate directions.

1. (1S,2R)-1-C-(indol-3-yl)glycerol 3-phosphate D-glyceraldehyde-3-phosphate-lyase, EC 4.1.2.8, 4.2.1.20
   indole + D-glyceraldehyde 3-phosphate <-> (1S,2R)-1-C-(indol-3-yl)glycerol 3-phosphate(2-)  (intracellular)
   Genes: ST1E_0840